# Cardiolipin Biosynthesis CL(a-13:0/i-13:0/21:0/23:0) (PW587927)

Organism: Bos taurus
Category: Metabolic
Propagated by homology from PW386508

## Description
Cardiolipin (CL) is an important component of the inner mitochondrial membrane where it constitutes about 20% of the total lipid composition. It is essential for the optimal function of numerous enzymes that are involved in mitochondrial energy metabolism (Wikipedia). Cardiolipin biosynthesis occurs mainly in the mitochondria, but there also exists an alternative synthesis route for CDP-diacylglycerol that takes place in the endoplasmic reticulum. This second route may supplement this pathway. All membrane-localized enzymes are coloured dark green in the image. First, dihydroxyacetone phosphate (or glycerone phosphate) from glycolysis is used by the cytosolic enzyme glycerol-3-phosphate dehydrogenase [NAD(+)] to synthesize sn-glycerol 3-phosphate. Second, the mitochondrial outer membrane enzyme glycerol-3-phosphate acyltransferase esterifies an acyl-group to the sn-1 position of sn-glycerol 3-phosphate to form 1-acyl-sn-glycerol 3-phosphate (lysophosphatidic acid or LPA). Third, the enzyme 1-acyl-sn-glycerol-3-phosphate acyltransferase converts LPA into phosphatidic acid (PA or 1,2-diacyl-sn-glycerol 3-phosphate) by esterifying an acyl-group to the sn-2 position of the glycerol backbone. PA is then transferred to the inner mitochondrial membrane to continue cardiolipin synthesis. Fourth, magnesium-dependent phosphatidate cytidylyltransferase catalyzes the conversion of PA into CDP-diacylglycerol. Fifth, CDP-diacylglycerol--glycerol-3-phosphate 3-phosphatidyltransferase synthesizes phosphatidylglycerophosphate (PGP). Sixth, phosphatidylglycerophosphatase and protein-tyrosine phosphatase dephosphorylates PGP to form phosphatidylglycerol (PG). Last, cardiolipin synthase catalyzes the synthesis of cardiolipin by transferring a phosphatidyl group from a second CDP-diacylglycerol to PG. It requires a divalent metal cation cofactor.

## Proteins
Glycerol-3-phosphate dehydrogenase [NAD(+)], cytoplasmic (GPD1, Q5EA88); Glycerol-3-phosphate dehydrogenase [NAD(+)], cytoplasmic (GPD1, Q2HJE6); Phosphatidate cytidylyltransferase 2 (CDS2, A0JNC1); CDP-diacylglycerol--glycerol-3-phosphate 3-phosphatidyltransferase, mitochondrial (PGS1, Q2KJ28); Glycerol-3-phosphate acyltransferase; 1-Acyl-sn-glycerol-3-phosphate acyltransferase epsilon; Phosphatidylglycerophosphatase and protein-tyrosine phosphatase 1; Cardiolipin synthase

## Genes in the diagram
GPAM, AGPAT4, PTPMT1, CRLS1

## Metabolites
Anteisotridecanoyl-CoA; CDP-DG(a-13:0/i-13:0); Coenzyme A; Cytidine monophosphate; Cytidine triphosphate; Dihydroxyacetone phosphate; Glycerol 3-phosphate; Hydrogen Ion; Isotridecanoyl-CoA; LysoPA(a-13:0/0:0); NAD; NADH; PA(a-13:0/i-13:0); PG(16:0/16:0); PGP(a-13:0/i-13:0); Phosphate; Pyrophosphate; Water

## Reactions among these elements
1. Dihydroxyacetone phosphate + NADH => Glycerol 3-phosphate + NAD; catalysed by Glycerol-3-phosphate dehydrogenase [NAD(+)], cytoplasmic (GPD1)
2. Anteisotridecanoyl-CoA + Glycerol 3-phosphate => Coenzyme A + LysoPA(a-13:0/0:0); catalysed by Glycerol-3-phosphate acyltransferase
3. LysoPA(a-13:0/0:0) + Isotridecanoyl-CoA => PA(a-13:0/i-13:0) + Coenzyme A; catalysed by 1-Acyl-sn-glycerol-3-phosphate acyltransferase epsilon
4. Cytidine triphosphate + PA(a-13:0/i-13:0) => Pyrophosphate + CDP-DG(a-13:0/i-13:0); catalysed by Phosphatidate cytidylyltransferase 2
5. CDP-DG(a-13:0/i-13:0) + Glycerol 3-phosphate => PGP(a-13:0/i-13:0) + Cytidine monophosphate; catalysed by CDP-diacylglycerol--glycerol-3-phosphate 3-phosphatidyltransferase, mitochondrial